Arginine and proline metabolism in an organism or community that the file does not name
Subsystem of minimal_trustworthy_baseline updatedv3.1 (G51-G56 integrated) (nk17111025-hub/ATCC23270-GEM), a genome-scale metabolic model of an organism or community that the file does not name. It holds 18 reactions.
The model file names no subsystems; reactions are grouped by the subsystem or pathway that their identifiers have in BiGG, VMH, KEGG or MetaCyc, so a group may be only a fragment of its pathway.

1. Acetylornithine deacetylase (ACODA), EC 3.5.1.14, 3.5.1.16
   H2O + N2-Acetyl-L-ornithine -> L-Ornithine + Acetate  (cytoplasm)

2. ornithine carbamoyltransferase (OCBT), EC 2.1.3.3
   L-Ornithine + Carbamoyl_phosphate <-> H+ + Orthophosphate + L-Citrulline  (cytoplasm)

3. argininosuccinate synthase (ARGSS), EC 6.3.4.5
   ATP + L-Aspartate + L-Citrulline -> H+ + Pyrophosphate + AMP + L-Argininosuccinate  (cytoplasm)

4. argininosuccinate lyase (ARGSL), EC 4.3.2.1
   L-Argininosuccinate -> L-Arginine + Fumarate  (cytoplasm)

5. Arginine decarboxylase (ARGDC), EC 4.1.1.19
   H+ + L-Arginine <-> CO2 + Agmatine  (cytoplasm)

6. Ornithine Decarboxylase (ORNDC), EC 4.1.1.17
   H+ + L-Ornithine -> CO2 + Putrescine  (cytoplasm)

7. Spermidine synthase (SPMS), EC 2.5.1.16
   S-Adenosylmethioninamine + Putrescine <-> H+ + Spermidine + 5'-Methylthioadenosine  (cytoplasm)

8. 5-methylthioadenosine phosphorylase (MTAP), EC 2.4.2.28
   Orthophosphate + 5'-Methylthioadenosine <-> Adenine + S-Methyl-5-thio-D-ribose_1-phosphate  (cytoplasm)

9. Adenosylmethionine decarboxylase (ADMDC), EC 4.1.1.50
   H+ + S-Adenosyl-L-methionine <-> CO2 + S-Adenosylmethioninamine  (cytoplasm)

10. L-glutamate 5-semialdehyde dehydratase (spontaneous) (G5SADs)
   L-Glutamate_5-semialdehyde -> H+ + H2O + L-1-Pyrroline-5-carboxylate  (cytoplasm)

11. pyrroline-5-carboxylate reductase (P5CR), EC 1.5.1.2
   NADP + L-Proline <-> 2 H+ + NADPH + L-1-Pyrroline-5-carboxylate  (cytoplasm)

12. acetylornithine transaminase (ACOTA), EC 2.6.1.11
   N2-Acetyl-L-ornithine + 2-Oxoglutarate <-> L-Glutamate + N-Acetyl-L-glutamate_5-semialdehyde  (cytoplasm)

13. N-acetyl-g-glutamyl-phosphate reductase (AGPR), EC 1.2.1.38
   Orthophosphate + NADP + N-Acetyl-L-glutamate_5-semialdehyde <-> H+ + NADPH + N-Acetyl-L-glutamate_5-phosphate  (cytoplasm)

14. N-acetylglutamate synthase (ACGS), EC 2.3.1.1
   L-Glutamate + Acetyl-CoA -> H+ + CoA + N-Acetyl-L-glutamate  (cytoplasm)

15. acetylglutamate kinase (ACGK), EC 2.7.2.8
   ATP + N-Acetyl-L-glutamate -> ADP + N-Acetyl-L-glutamate_5-phosphate  (cytoplasm)

16. glutamate 5-kinase (GLU5K), EC 2.7.2.11
   L-Glutamate + ATP -> ADP + L-Glutamate_5-phosphate  (cytoplasm)

17. glutamate-5-semialdehyde dehydrogenase (G5SD), EC 1.2.1.41
   Orthophosphate + NADP + L-Glutamate_5-semialdehyde <-> H+ + NADPH + L-Glutamate_5-phosphate  (cytoplasm)

18. carbamoyl-phosphate synthase (glutamine-hydrolysing) (CBPS), EC 6.3.5.5
   H2O + 2 ATP + L-Glutamine + HCO3 -> 2 H+ + L-Glutamate + Orthophosphate + 2 ADP + Carbamoyl_phosphate  (cytoplasm)